Drug metabolism - other enzymes in Prevotella melaninogenica ATCC 25845
Subsystem of 553174.6 (emmamglass/Bacterial_Pathogens_GENRE_Database), a genome-scale metabolic model of Prevotella melaninogenica ATCC 25845. It holds 9 reactions and 9 genes.
The model file names no subsystems; reactions are grouped by the subsystem or pathway that their identifiers have in BiGG, VMH, KEGG or MetaCyc, so a group may be only a fragment of its pathway.
Gene identifiers with a prefix, such as pmz:HMPREF0659_A5428, appear to be sequence matches in KEGG and can belong to other species.

1. ATP:5-fluorodeoxyuridine 5'-phosphotransferase, EC 2.7.1.21
   Floxuridine + ATP <-> 5-Fluorodeoxyuridine monophosphate + ADP + H+  (cytosol)
   Genes: pmz:HMPREF0659_A5428

2. 6-Methylthiopurine 5'-Monophosphate Ribonucleotide:Diphosphate Phospho-D-Ribosyltransferase, EC 2.4.2.8
   6-Methylmercaptopurine + PRPP <-> 6-Methylthioinosine-5'-monophosphate + PPi + H+  (cytosol)
   Genes: pmz:HMPREF0659_A5381

3. 6-Thioinosine 5'-Monophosphate:Diphosphate Phospho-D-Ribosyltransferase, EC 2.4.2.8
   Mercaptopurine + PRPP <-> 6-Thioinosine 5'-monophosphate + PPi + H+  (cytosol)
   Genes: pmz:HMPREF0659_A5381

4. 6-thioinosine 5'-monophosphate:NAD+ oxidoreductase, EC 1.1.1.205
   6-Thioinosine 5'-monophosphate + H2O + NAD <-> 6-Thioxanthine 5'-monophosphate + NADH + H+  (cytosol)
   Genes: pmz:HMPREF0659_A6175

5. 6-Thioxanthine 5'-Monophosphate:L-Glutamine Amido-Ligase (Amp-Forming), EC 6.3.5.2
   6-Thioxanthine 5'-monophosphate + H2O + ATP + L-Glutamine <-> 6-Thioguanosine monophosphate + PPi + AMP + L-Glutamate + 3 H+  (cytosol)
   Genes: pmz:HMPREF0659_A5937

6. 6-Thioguanosine Monophosphate:Diphosphate Phospho-D-Ribosyltransferase, EC 2.4.2.8
   Thioguanine + PRPP <-> PPi + H+ + 6-Thioguanosine monophosphate  (cytosol)
   Genes: pmz:HMPREF0659_A5381

7. 5'-deoxy-5-fluorocytidine aminohydrolase, EC 3.5.4.5
   5'-Deoxy-5-fluorocytidine + H2O + H+ <-> Doxifluridine + NH3  (cytosol)
   Genes: dau:Daud_2046 or pmz:HMPREF0659_A6360

8. 5-fluorouridine:phosphate alpha-D-ribosyltransferase, EC 2.4.2.3
   5-FU + Ribose 1-phosphate -> 5-Fluorouridine + Phosphate  (cytosol)
   Genes: pmz:HMPREF0659_A6645

9. ATP:5-fluorouridine 5'-phosphotransferase, EC 2.7.1.48
   5-Fluorouridine + ATP <-> 5-Fluorouridine monophosphate + ADP + H+  (cytosol)
   Genes: pmz:HMPREF0659_A7128 or pmz:HMPREF0659_A6356